One subsystem of Paenibacillus_SEED_model (davidarturolr/BCOM4102), a genome-scale metabolic model of an organism or community that the file does not name: 3 reactions and 2 genes.
The model file names no subsystems; reactions are grouped by the subsystem or pathway that their identifiers have in BiGG, VMH, KEGG or MetaCyc, so a group may be only a fragment of its pathway.

reaction | equation | compartment | EC | gene rule | PMID
1D myo Inositol 1 phosphate phosphohydrolase | H2O + Inositol 1-phosphate => Phosphate + L-Inositol | cytosol_0 | 3.1.3.25 | fig|6666666.757261.peg.1942 | -
1D myo Inositol 4 phosphate phosphohydrolase | H2O + Inositol 4-phosphate => Phosphate + L-Inositol | cytosol_0 | 3.1.3.25 | fig|6666666.757261.peg.1942 | -
2,4,6/3,5-Pentahydroxycyclohexanone hydro-lyase | 2-Inosose => H2O + DKDI | cytosol_0 | 4.2.1.44 | fig|6666666.757261.peg.2295 | -

Subsystem: Inositol phosphate metabolism